Naphthalene degradation - Plantactinospora sp. KBS50
KEGG pathway plk00626
Organism: Plantactinospora sp. KBS50 (Prokaryotes > Bacteria > Actinomycetota > Plantactinospora)
The steps and any description are KEGG's general ones. This genome's genes are matched to them by orthology.
Class: Metabolism > Xenobiotics biodegradation and metabolism

Reactions:
* 1-Hydroxymethylnaphthalene => 1-Naphthaldehyde. 1-Hydroxymethylnaphthalene + NAD+ <=> 1-Naphthaldehyde + NADH + H+ (R06917, EC 1.1.1.1). Catalysed by alcohol dehydrogenase, propanol-preferring: CIK06_09590.
* (2-Naphthyl)methanol => 2-Naphthaldehyde. (2-Naphthyl)methanol + NAD+ <=> 2-Naphthaldehyde + NADH + H+ (R06927, EC 1.1.1.1). Catalysed by alcohol dehydrogenase, propanol-preferring: CIK06_09590.
